Arnold2014_fum2_Cold_Loopless_tpt1 (HAHerrmann/FluxSamplingCol0Fum2): Calvin-Benson cycle
Organism: Arabidopsis thaliana
5 reactions and 19 genes.

1. SBP aldolase, EC 4.1.2.13
   Dihydroxyacetone phosphate + Erythrose 4-phosphate → Sedoheptulose 1,7-bisphosphate  (chloroplast)
   Genes: 4*(PDE345 [AT2G01140] or FBA5 [AT4G26530] or FBA8 [AT3G52930] or FBA2 [AT4G38970] or FBA4 [AT5G03690] or FBA1 [AT2G21330])

2. SBPase_h, EC 3.1.3.37
   Sedoheptulose 1,7-bisphosphate + H2O, water → Orthophosphate + Sedoheptulose 7-phosphate  (chloroplast)
   Genes: 2*(SBPASE [AT3G55800])

3. Ru5P kinase, EC 2.7.1.19
   Ribulose 5-phosphate + Adenosine triphosphate → Ribulose 1,5-bisphosphate + H+, proton + Adenosine diphosphate  (chloroplast)
   Genes: 2*(PRK [AT1G32060])

4. GAP dehydrogenase, EC 1.2.1.13
   Nicotinamide adenine dinucleotide phosphate - reduced + H+, proton + 3-Phospho-D-glyceroyl phosphate → Glyceraldehyde 3-phosphate + Orthophosphate + Nicotinamide adenine dinucleotide phosphate  (chloroplast)
   Genes: 4*(GAPA [AT3G26650] or GAPA-2 [AT1G12900]) or (2*(GAPA [AT3G26650] or GAPA-2 [AT1G12900]) and 2*(GAPB [AT1G42970]))
   Evidence: PMID 20516587

5. RuBisCO, EC 4.1.1.39
   CO2, carbon dioxide + H2O, water + Ribulose 1,5-bisphosphate → 2 H+, proton + 2 3-Phosphoglycerate  (chloroplast)
   Genes: 8*(rbcL [ATCG00490]) and 8*(RBCS1B [AT5G38430] or RBCS2B [AT5G38420] or RBCS1A [AT1G67090] or RBCS3B [AT5G38410])

Genes: 8*, rbcL, RBCS1B, RBCS2B, RBCS1A, RBCS3B, 4*, GAPA, GAPA-2, 2*, GAPB, PDE345, FBA5, FBA8, FBA2, FBA4, FBA1, SBPASE, PRK